# Cardiolipin Biosynthesis CL(i-14:0/i-12:0/i-21:0/18:2(9Z,11Z)) (SMP0061916, PW062868)

Organism: Homo sapiens
Category: Metabolite Pathway / Disease

## Description
Cardiolipin (CL) is an important component of the inner mitochondrial membrane where it constitutes about 20% of the total lipid composition. It is essential for the optimal function of numerous enzymes that are involved in mitochondrial energy metabolism. (Wikipedia) Cardiolipin biosynthesis occurs mainly in the mitochondria, but there also exists an alternative synthesis route for CDP-diacylglycerol that takes place in the endoplasmic reticulum. This second route may supplement this pathway. All membrane-localized enzymes are coloured dark green in the image. First, dihydroxyacetone phosphate (or glycerone phosphate) from glycolysis is used by the cytosolic enzyme glycerol-3-phosphate dehydrogenase [NAD(+)] to synthesize sn-glycerol 3-phosphate. Second, the mitochondrial outer membrane enzyme glycerol-3-phosphate acyltransferase esterifies an acyl-group to the sn-1 position of sn-glycerol 3-phosphate to form 1-acyl-sn-glycerol 3-phosphate (lysophosphatidic acid or LPA). Third, the enzyme 1-acyl-sn-glycerol-3-phosphate acyltransferase converts LPA into phosphatidic acid (PA or 1,2-diacyl-sn-glycerol 3-phosphate) by esterifying an acyl-group to the sn-2 position of the glycerol backbone. PA is then transferred to the inner mitochondrial membrane to continue cardiolipin synthesis. Fourth, magnesium-dependent phosphatidate cytidylyltransferase catalyzes the conversion of PA into CDP-diacylglycerol. Fifth, CDP-diacylglycerol--glycerol-3-phosphate 3-phosphatidyltransferase synthesizes phosphatidylglycerophosphate (PGP). Sixth, phosphatidylglycerophosphatase and protein-tyrosine phosphatase dephosphorylates PGP to form phosphatidylglycerol (PG). Last, cardiolipin synthase catalyzes the synthesis of cardiolipin by transferring a phosphatidyl group from a second CDP-diacylglycerol to PG. It requires a divalent metal cation cofactor. Newly synthesized cardiolipins undergo remodeling, a process carried out by the enzyme tafazzin. A mutated tafazzin gene disrupts this post-synthetic remodeling and causes Barth syndrome (BTHS), an X-linked human disease (PMID: 16973164). BTHS patients seem to lack acyl specificity and consequently, many potential cardiolipin species can exist (PMID: 16226238).

## Proteins
Phosphatidate cytidylyltransferase 2 (CDS2, O95674); Cardiolipin synthase (CRLS1, Q9UJA2); CDP-diacylglycerol--glycerol-3-phosphate 3-phosphatidyltransferase, mitochondrial (PGS1, Q32NB8); Glycerol-3-phosphate acyltransferase 1, mitochondrial (GPAM, Q9HCL2); Glycerol-3-phosphate dehydrogenase [NAD(+)], cytoplasmic (GPD1, P21695); Phosphatidylglycerophosphatase and protein-tyrosine phosphatase 1 (PTPMT1, Q8WUK0); 1-acyl-sn-glycerol-3-phosphate acyltransferase epsilon (AGPAT5, Q9NUQ2)

## Metabolites
CDP-DG(i-14:0/i-12:0); CDP-DG(i-21:0/18:2(9Z,11Z)); CL(i-14:0/i-12:0/i-21:0/18:2(9Z,11Z)); Coenzyme A; Cytidine monophosphate; Cytidine triphosphate; Dihydroxyacetone phosphate; Glycerol 3-phosphate; Hydrogen Ion; Isododecanoyl-CoA; Isotetradecanoyl-CoA; LPA(i-14:0/0:0); NAD; NADH; PA(i-14:0/i-12:0); PG(i-14:0/i-12:0); PGP(i-14:0/i-12:0); Phosphate; Pyrophosphate; Water

## Reactions and transport
1. NADH + Dihydroxyacetone phosphate + Hydrogen Ion => NAD + Glycerol 3-phosphate; catalyst: Glycerol-3-phosphate dehydrogenase [NAD(+)], cytoplasmic (GPD1)
2. Isotetradecanoyl-CoA + Glycerol 3-phosphate => Coenzyme A + LPA(i-14:0/0:0); catalyst: Glycerol-3-phosphate acyltransferase 1, mitochondrial (GPAM)
3. LPA(i-14:0/0:0) + Isododecanoyl-CoA => Coenzyme A + PA(i-14:0/i-12:0); catalyst: 1-acyl-sn-glycerol-3-phosphate acyltransferase epsilon (AGPAT5)
4. PA(i-14:0/i-12:0) + Cytidine triphosphate => CDP-DG(i-14:0/i-12:0) + Pyrophosphate; catalyst: Phosphatidate cytidylyltransferase 2 (CDS2); EC 2.7.7.41
5. CDP-DG(i-14:0/i-12:0) + Glycerol 3-phosphate => Cytidine monophosphate + PGP(i-14:0/i-12:0); catalyst: CDP-diacylglycerol--glycerol-3-phosphate 3-phosphatidyltransferase, mitochondrial (PGS1); EC 2.7.8.5
6. Water + PGP(i-14:0/i-12:0) => PG(i-14:0/i-12:0) + Phosphate; catalyst: Phosphatidylglycerophosphatase and protein-tyrosine phosphatase 1 (PTPMT1)
7. PG(i-14:0/i-12:0) + CDP-DG(i-21:0/18:2(9Z,11Z)) => Cytidine monophosphate + CL(i-14:0/i-12:0/i-21:0/18:2(9Z,11Z)); catalyst: Cardiolipin synthase (CRLS1)

## Linked pathways
Glycolysis via Dihydroxyacetone phosphate

## References
PMID 16678169, PMID 21173190, PMID 22409430, PMID 18238778, PMID 16460752, PMID 24549054, PMID 7772607, PMID 14702039, PMID 17974005